GCF_964248735.1 (pascalaldo/bigg_models_data): Folate Metabolism
Organism: an organism or community that the file does not name
6 reactions and 5 genes.
The model file names no subsystems; reactions are grouped by the subsystem or pathway that their identifiers have in BiGG, VMH, KEGG or MetaCyc, so a group may be only a fragment of its pathway.

1. Folate reductase (FOLR2), EC 1.5.1.3
   Folate + Nicotinamide adenine dinucleotide phosphate - reduced + H+ -> 7,8-Dihydrofolate + Nicotinamide adenine dinucleotide phosphate  (cytosol)
   Genes: CLOINNGCF_964248735_02070

2. Formate-tetrahydrofolate ligase (FTHFLi), EC 6.3.4.3
   ATP + Formate + 5,6,7,8-Tetrahydrofolate -> 10-Formyltetrahydrofolate + ADP + Phosphate  (cytosol)
   Genes: CLOINNGCF_964248735_05185 or CLOINNGCF_964248735_18590

3. Methenyltetrahydrofolate cyclohydrolase (MTHFC), EC 1.5.1.15, 3.5.4.9
   H2O + 5,10-Methenyltetrahydrofolate <-> 10-Formyltetrahydrofolate + H+  (cytosol)
   Genes: CLOINNGCF_964248735_05185 or CLOINNGCF_964248735_18590

4. Glycolaldehyde dehydrogenase (GCALDD), EC 1.2.1.21
   Glycolaldehyde + H2O + Nicotinamide adenine dinucleotide -> Glycolate + 2 H+ + Nicotinamide adenine dinucleotide - reduced  (cytosol)
   Genes: CLOINNGCF_964248735_08410

5. Methylenetetrahydrofolate dehydrogenase (NADP) (MTHFD), EC 1.5.1.5
   5,10-Methylenetetrahydrofolate + Nicotinamide adenine dinucleotide phosphate <-> 5,10-Methenyltetrahydrofolate + Nicotinamide adenine dinucleotide phosphate - reduced  (cytosol)
   Genes: CLOINNGCF_964248735_18590

6. 5 10 methylenetetrahydrofolatereductase  NADPH (MTHFR3), EC 1.5.1.20
   2 H+ + 5,10-Methylenetetrahydrofolate + Nicotinamide adenine dinucleotide phosphate - reduced -> 5-Methyltetrahydrofolate + Nicotinamide adenine dinucleotide phosphate  (cytosol)
   Genes: CLOINNGCF_964248735_01600

Genes: CLOINNGCF_964248735_02070, CLOINNGCF_964248735_05185, CLOINNGCF_964248735_18590, CLOINNGCF_964248735_08410, CLOINNGCF_964248735_01600